M6_S346.asm1 (Gibbons-Lab/2023_cdiff_venturelli): Cysteine Metabolism
Organism: an organism or community that the file does not name
8 reactions and 13 genes.
The model file names no subsystems; reactions are grouped by the subsystem or pathway that their identifiers have in BiGG, VMH, KEGG or MetaCyc, so a group may be only a fragment of its pathway.

- Cys Gly + H2O -> L-Cysteine + Glycine in the cytosol. Alanyl aminopeptidase (cys-gly) (EC 3.4.11.1, 3.4.11.2, 3.4.11.23, 3.4.13.-, 3.4.13.18), encoded by M6_S346_k141_44_45 or M6_S346_k141_59_187 or M6_S346_k141_97_205 or (M6_S346_k141_19_40 and M6_S346_k141_98_25).
- L-Cysteine + H2O -> Hydrogen sulfide + Ammonium + Pyruvate in the cytosol. Cysteine Desulfhydrase (EC 4.4.1.1, 4.4.1.28, 4.4.1.8), encoded by M6_S346_k141_59_186 or M6_S346_k141_59_402 or M6_S346_k141_78_116 or M6_S346_k141_95_128.
- O-Acetyl-L-serine + Hydrogen sulfide -> Acetate + L-Cysteine + H+ in the cytosol. Cysteine synthase (EC 2.5.1.47, 2.5.1.65), encoded by M6_S346_k141_19_43 or M6_S346_k141_94_391.
- O-Acetyl-L-serine + Hydrogen sulfide -> Acetate + L-Cysteine + H+ in the cytosol. Cysteine synthase (EC 2.5.1.47, 2.5.1.65), encoded by M6_S346_k141_94_391.
- H2O + Adenosine 3',5'-bisphosphate -> AMP + Phosphate in the cytosol. 3',5'-bisphosphate nucleotidase (EC 3.1.3.7, 3.1.3.97), no gene assigned.
- Acetyl-CoA + L-Serine <-> O-Acetyl-L-serine + CoA in the cytosol. Serine O-acetyltransferase (EC 2.3.1.30), encoded by M6_S346_k141_19_42.
- O-Acetyl-L-serine + Reduced thioredoxin + Thiosulfate -> Acetate + L-Cysteine + H+ + Sulfite + Oxidized thioredoxin in the cytosol. Cysteine synthase  Thiosulfate (EC 2.5.1.47, 2.5.1.49, 4.2.99.8), encoded by M6_S346_k141_94_391.
- 5 H+ + 3 NADPH + Sulfite -> 3 H2O + Hydrogen sulfide + 3 NADP+ in the cytosol. Sulfite reductase (NADPH2) (EC 1.8.1.2), encoded by M6_S346_k141_94_254.

Genes: M6_S346_k141_94_391, M6_S346_k141_44_45, M6_S346_k141_59_187, M6_S346_k141_97_205, M6_S346_k141_19_40, M6_S346_k141_98_25, M6_S346_k141_59_186, M6_S346_k141_59_402, M6_S346_k141_78_116, M6_S346_k141_95_128, M6_S346_k141_19_43, M6_S346_k141_19_42, M6_S346_k141_94_254